filtered-Reactions.tbl (DriesClose/Validation-PaRMMoSaHN): valproate beta-oxidation
Organism: an organism or community that the file does not name
19 reactions and 1 gene.

reaction | equation | compartment | EC | gene rule | PMID
Succinyl-CoA:acetyl-CoA C-acyltransferase | CoA + 3-Oxoadipyl-CoA -> Acetyl-CoA + Succinyl-CoA | cytosol | 2.3.1.9, 2.3.1.16 | KDHFCO_04870 | -
acetyl-CoA:propanoyl-CoA 2-C-acetyltransferase | Acetyl-CoA + Propionyl-CoA <-> CoA + 2-Methylacetoacetyl-CoA | cytosol | 2.3.1.9, 2.3.1.16 | KDHFCO_04870 | -
butanoyl-CoA:acetyl-CoA C-butanoyltransferase | Acetyl-CoA + Butyryl-CoA <-> CoA + 3-Oxohexanoyl-CoA | cytosol | 2.3.1.9, 2.3.1.16 | KDHFCO_04870 | -
Octanoyl-CoA:acetyl-CoA C-acyltransferase | Acetyl-CoA + Octanoyl-CoA <-> CoA + 3-Oxodecanoyl-CoA | cytosol | 2.3.1.9, 2.3.1.16 | KDHFCO_04870 | -
myristoyl-CoA:acetylCoA C-myristoyltransferase | Acetyl-CoA + Myristoyl-CoA <-> CoA + 3-Oxopalmitoyl-CoA | cytosol | 2.3.1.9, 2.3.1.16 | KDHFCO_04870 | -
Decanoyl-CoA:acetyl-CoA C-acyltransferase | Acetyl-CoA + Decanoyl-CoA <-> CoA + 3-Oxododecanoyl-CoA | cytosol | 2.3.1.9, 2.3.1.16 | KDHFCO_04870 | -
Hexanoyl-CoA:acetyl-CoA C-acyltransferase | Acetyl-CoA + Hexanoyl-CoA <-> CoA + 3-Oxooctanoyl-CoA | cytosol | 2.3.1.9, 2.3.1.16 | KDHFCO_04870 | -
rxn03796 | CoA + Benzoyl acetyl-CoA <-> H+ + Acetyl-CoA + Benzoyl-CoA | cytosol | 2.3.1.9, 2.3.1.16 | KDHFCO_04870 | -
Acyl-CoA:acetyl-CoA C-acyltransferase | Acetyl-CoA + Acyl-CoA <-> CoA + 3-Oxoacyl-CoA | cytosol | 2.3.1.9, 2.3.1.16 | KDHFCO_04870 | -
Lauroyl-CoA:acetyl-CoA C-acyltransferase | Acetyl-CoA + Lauroyl-CoA <-> CoA + 3-Oxotetradecanoyl-CoA | cytosol | 2.3.1.9, 2.3.1.16 | KDHFCO_04870 | -
rxn07681 | Acetyl-CoA + OPC6-CoA <-> CoA + 3-Oxo-OPC8-CoA | cytosol | 2.3.1.9, 2.3.1.16 | KDHFCO_04870 | -
rxn07685 | Acetyl-CoA + OPC4-CoA <-> CoA + 3-Oxo-OPC6-CoA | cytosol | 2.3.1.9, 2.3.1.16 | KDHFCO_04870 | -
rxn07689 | Acetyl-CoA + (+)-7-Isojasmonic acid CoA <-> CoA + 3-Oxo-OPC4-CoA | cytosol | 2.3.1.9, 2.3.1.16 | KDHFCO_04870 | -
rxn07727 | Acetyl-CoA + (4Z,7Z,10Z,13Z,16Z,19Z)-Docosahexaenoyl-CoA <-> CoA + (6Z,9Z,12Z,15Z,18Z,21Z)-3-Oxotetracosahexa-6,9,12,15,18,21-enoyl-CoA | cytosol | 2.3.1.9, 2.3.1.16 | KDHFCO_04870 | -
rxn07743 | Acetyl-CoA + (4Z,7Z,10Z,13Z,16Z)-Docosapentaenoyl-CoA <-> CoA + (6Z,9Z,12Z,15Z,18Z)-3-Oxotetracosapenta-6,9,12,15,18-enoyl-CoA | cytosol | 2.3.1.9, 2.3.1.16 | KDHFCO_04870 | -
7-methyl-3-oxo-6-octenoyl-CoA:acetyl-CoA C-acyltransferase | CoA + 7-Methyl-3-oxo-6-octenoyl-CoA <-> Acetyl-CoA + 5-Methylhex-4-enoyl-CoA | cytosol | 2.3.1.9, 2.3.1.16 | KDHFCO_04870 | -
3-methylcrotonyl-CoA:acetyl-CoA C-acyltransferase | CoA + 5-Methyl-3-oxo-4-hexenoyl-CoA <-> H+ + Acetyl-CoA + Dimethylacryloyl-CoA | cytosol | 2.3.1.9, 2.3.1.16 | KDHFCO_04870 | -
acetyl-CoA C-acyltransferase, putative / 3-ketoacyl-CoA thiolase, putative | CoA + 3alpha,7alpha-Dihydroxy-5beta-24-oxocholestanoyl-CoA -> Propionyl-CoA + Chenodeoxyglycocholoyl-CoA | cytosol | 2.3.1.9, 2.3.1.16 | KDHFCO_04870 | -
3-ketoacyl-CoA thiolase | CoA + 3-Oxostearoyl-CoA -> H+ + Acetyl-CoA + Palmitoyl-CoA | cytosol | 2.3.1.9, 2.3.1.16 | KDHFCO_04870 | -